One subsystem of Lactobacillus parabuchneri strain FAM23169 (Tjmoutinho/Lactobacillus), a genome-scale metabolic model of Lentilactobacillus parabuchneri: 7 reactions and 5 genes.
The model file names no subsystems; reactions are grouped by the subsystem or pathway that their identifiers have in BiGG, VMH, KEGG or MetaCyc, so a group may be only a fragment of its pathway.

1. UDP-N-acetylmuramoyl-L-alanyl-D-glutamate:L-lysine gamma-ligase (ADP-forming), EC 6.3.2.7
   ATP + L-Lysine + UDP-N-acetylmuramoyl-L-alanyl-D-glutamate ⇌ ADP + Phosphate + H+ + UDP-N-acetylmuramoyl-L-alanyl-D-glutamyl-L-lysine  (cytosol)
   Genes: 152331_._28_._peg_._2236

2. Undecaprenyl-diphosphate phosphohydrolase, EC 3.6.1.27
   H2O + Bactoprenyl diphosphate → Phosphate + 2 H+ + Undecaprenylphosphate  (cytosol)
   Genes: 152331_._28_._peg_._1014

3. UDPMurAc(oyl-L-Ala-D-gamma-Glu-L-Lys-D-Ala-D-Ala):undecaprenyl-phosphate phospho-N-acetylmuramoyl-pentapeptide-transferase, EC 2.7.8.13
   Undecaprenylphosphate + UDPMurAc(oyl-L-Ala-D-gamma-Glu-L-Lys-D-Ala-D-Ala) ⇌ UMP + MurAc(oyl-L-Ala-D-gamma-Glu-L-Lys-D-Ala-D-Ala)-diphospho- undecaprenol  (cytosol)
   Genes: 152331_._28_._peg_._208

4. UDP-N-acetylmuramoyl-L-alanyl-gamma-D-glutamyl-meso-2,6-diaminopimeloyl-D-alanyl-D-alanine:undecaprenyl-phosphate phospho-N-acetylmuramoyl-pentapeptide-transferase, EC 2.7.8.13
   Undecaprenylphosphate + UDP-N-acetylmuramoyl-L-alanyl-D-glutamyl-6-carboxy-L-lysyl-D-alanyl- D-alanine ⇌ UMP + Undecaprenyl-diphospho-N-acetylmuramoyl-L-alanyl-D-glutamyl-meso-2-6-diaminopimeloyl-D-alanyl-D-alanine  (cytosol)
   Genes: 152331_._28_._peg_._208

5. UDP-N-acetyl-D-glucosamine:undecaprenyl-diphospho-N-acetylmuramoyl-L-alanyl-gamma-D-glutamyl-meso-2,6-diaminopimeloyl-D-alanyl-D-alanine 4-beta-N-acetylglucosaminlytransferase, EC 2.4.1.227
   UDP-N-acetylglucosamine + Undecaprenyl-diphospho-N-acetylmuramoyl-L-alanyl-D-glutamyl-meso-2-6-diaminopimeloyl-D-alanyl-D-alanine ⇌ UDP + Undecaprenyl-diphospho-N-acetylmuramoyl--N-acetylglucosamine-L-ala-D-glu-meso-2-6-diaminopimeloyl-D-ala-D-ala  (cytosol)
   Genes: 152331_._28_._peg_._206

6. UDP-N-acetyl-D-glucosamine:N-acetyl-alpha-D-muramyl(oyl-L-Ala-gamma-D-Glu-L-Lys-D-Ala-D-Ala)-diphosphoundecaprenol 4-beta-N-acetylglucosaminlytransferase, EC 2.4.1.227
   UDP-N-acetylglucosamine + MurAc(oyl-L-Ala-D-gamma-Glu-L-Lys-D-Ala-D-Ala)-diphospho- undecaprenol ⇌ UDP + Undecaprenyl-diphospho-N-acetylmuramoyl-(N-acetylglucosamine)-L-alanyl-gamma-D-glutamyl-L-lysyl-D-alanyl-D-alanine  (cytosol)
   Genes: 152331_._28_._peg_._206

7. Undecaprenyl-diphospho-N-acetylmuramoyl-(N-acetylglucosamine)-L-alanyl-gamma-D-glutamyl-L-lysyl-D-alanyl-D-alanine:ammonia ligase (ADP-forming), EC 6.3.5.-
   ATP + NH3 + Undecaprenyl-diphospho-N-acetylmuramoyl-(N-acetylglucosamine)-L-alanyl-gamma-D-glutamyl-L-lysyl-D-alanyl-D-alanine → ADP + Phosphate + H+ + Undecaprenyl-diphospho-N-acetylmuramoyl-(N-acetylglucosamine)-L-alanyl-D-isoglutaminyl-L-lysyl-D-alanyl-D-alanine  (cytosol)
   Genes: 152331_._28_._peg_._2245

Genes: 152331_._28_._peg_._206, 152331_._28_._peg_._208, 152331_._28_._peg_._2236, 152331_._28_._peg_._2245, 152331_._28_._peg_._1014

Subsystem: Peptidoglycan biosynthesis